One subsystem of AGORA2 Bacillus cereus VD045, a genome-scale metabolic model of Bacillus cereus VD045, version 2.01: 16 reactions and 30 genes.

1. ATP:erythritol 4-phosphotransferase
   ATP + Erythritol <-> ADP + D-Erythritol 4-phosphate  (cytosol)
   Genes: IIE_RS19515 or WP_000760011.1

2. D-Fructose 1-Phosphate D-Glyceraldehyde-3-Phosphate-Lyase, EC 4.1.2.13
   D-Fructose 1-phosphate <-> Dihydroxyacetone phosphate + D-Glyceraldehyde  (cytosol)
   Genes: IIE_RS23215

3. Triokinase, EC 2.7.1.28
   ATP + D-Glyceraldehyde -> ADP + Glyceraldehyde 3-phosphate + H+  (cytosol)
   Genes: IIE_RS18000 or IIE_RS13635 or IIE_RS20755 or IIE_RS30170 or WP_000869587.1 or IIE_RS27765

4. Fructose-2, 6-Bisphosphate 2-Phosphatase, EC 3.1.3.46
   beta-D-fructofuranose 2,6-bisphosphate(4-) + H2O -> D-Fructose 6-phosphate + phosphate  (cytosol)
   Genes: IIE_RS09470 or IIE_RS04305

5. ADP:D-fructose-6-phosphate 1-phosphotransferase
   ADP + D-Fructose 6-phosphate <-> AMP + D-Fructose 1,6-bisphosphate + H+  (cytosol)
   Genes: WP_001132865.1 or IIE_RS29380

6. ITP:D-fructose-6-phosphate 1-phosphotransferase
   D-Fructose 6-phosphate + ITP(3-) <-> D-Fructose 1,6-bisphosphate + H+ + IDP(3-)  (cytosol)
   Genes: IIE_RS24065 or WP_000148218.1 or IIE_RS24060

7. Mannose-6-Phosphate Isomerase, EC 5.3.1.8
   D-Mannose 6-phosphate <-> D-Fructose 6-phosphate  (cytosol)
   Genes: IIE_RS10240 or IIE_RS08965

8. UTP:D-Fructose-6-Phosphate 1-Phosphotransferase
   D-Fructose 6-phosphate + UTP -> D-Fructose 1,6-bisphosphate + H+ + UDP  (cytosol)
   Genes: WP_000148218.1 or IIE_RS24060 or IIE_RS24065

9. Fucokinase, EC 2.7.1.52
   ATP + L-fucose -> ADP + L-Fucose 1-phosphate + H+  (cytosol)
   Genes: IIE_RS06605 or WP_000640859.1

10. L-fucose:NAD+ 1-oxidoreductase
   L-fucose + NAD+ <-> L-Fucono-1,5-lactone + H+ + NADH  (cytosol)
   Genes: WP_000747210.1

11. mannose-1-phosphate guanylyltransferase, EC 2.7.7.13
   GTP + H+ + D-Mannose 1-phosphate -> GDP-alpha-D-mannose(2-) + Diphosphate  (cytosol)
   Genes: IIE_RS03455 or IIE_RS03455

12. Phosphomannomutase, EC 5.4.2.8
   D-Mannose 1-phosphate <-> D-Mannose 6-phosphate  (cytosol)
   Genes: IIE_RS03455

13. salicylaldehyde:NAD+ oxidoreductase
   H2O + NAD+ + Salicylaldehyde <-> 2 H+ + NADH + Salicylic acid, o-Hydroxybenzoic acid  (cytosol)
   Genes: IIE_RS12995 or WP_000591712.1 or IIE_RS06195 or WP_000414847.1

14. xylose isomerase, EC 5.3.1.5
   D-glucose <-> D-Fructose  (cytosol)
   Genes: IIE_RS21155 or WP_000103654.1

15. Hexokinase (D-Fructose:ATP), EC 2.7.1.1, 2.7.1.4
   ATP + D-Fructose -> ADP + D-Fructose 6-phosphate + H+  (cytosol)
   Genes: IIE_RS20815 or WP_001246640.1

16. UTP:D-Tagatose 6-phosphate 1-phosphotransferase
   D-Tagatose 6-phosphate + UTP <-> H+ + D-Tagatose 1,6-biphosphate + UDP  (cytosol)
   Genes: WP_000148218.1 or IIE_RS24065 or IIE_RS24060

Genes: WP_001132865.1, IIE_RS29380, IIE_RS19515, WP_000760011.1, IIE_RS23215, IIE_RS09470, IIE_RS04305, IIE_RS06605, WP_000640859.1, IIE_RS20815, WP_001246640.1, IIE_RS24065, WP_000148218.1, IIE_RS24060, WP_000747210.1, IIE_RS03455, IIE_RS10240, IIE_RS08965, IIE_RS12995, WP_000591712.1, IIE_RS06195, WP_000414847.1, IIE_RS18000, IIE_RS13635, IIE_RS20755, IIE_RS30170, WP_000869587.1, IIE_RS27765, IIE_RS21155, WP_000103654.1

Subsystem: Fructose and mannose metabolism